One subsystem of GCA_014131695.1 (dienerlab/2026_strain_course), a genome-scale metabolic model of an organism or community that the file does not name: 5 reactions and 1 gene.

- H2O + GTP => 2 H+ + Formate + 7,8-Dihydroneopterin 3'-triphosphate in the cytosol. GTP 7,8-8,9-dihydrolase (EC 3.5.4.16), encoded by CP036346_1_643.
- H2O + Formamidopyrimidine nucleoside triphosphate <=> H+ + Formate + 2,5-Diaminopyrimidine nucleoside triphosphate in the cytosol. formamidopyrimidine nucleoside triphosphate amidohydrolase (EC 3.5.4.16), encoded by CP036346_1_643.
- 2,5-Diaminopyrimidine nucleoside triphosphate <=> 2,5-Diamino-6-(5'-triphosphoryl-3',4'-trihydroxy-2'-oxopentyl)- amino-4-oxopyrimidine in the cytosol. 2,5-Diaminopyrimidine nucleoside triphosphate mutase (EC 3.5.4.16), encoded by CP036346_1_643.
- 2,5-Diamino-6-(5'-triphosphoryl-3',4'-trihydroxy-2'-oxopentyl)- amino-4-oxopyrimidine => H2O + 7,8-Dihydroneopterin 3'-triphosphate in the cytosol. 2-Amino-4-hydroxy-6-(erythro-1,2,3-trihydroxypropyl) dihydropteridine triphosphate hydrolase (EC 3.5.4.16), encoded by CP036346_1_643.
- H2O + GTP => H+ + Formamidopyrimidine nucleoside triphosphate in the cytosol. GTP 8,9-hydrolase (EC 3.5.4.16), encoded by CP036346_1_643.

Subsystem: 6-hydroxymethyl-dihydropterin diphosphate biosynthesis IV (Plasmodium)